# Lysine biosynthesis - Helicobacter pylori UM298
KEGG pathway hem00300
Organism: Helicobacter pylori UM298 (Prokaryotes > Bacteria > Campylobacterota > Helicobacter)
The steps and any description are KEGG's general ones. This genome's genes are matched to them by orthology.
Class: Metabolism > Amino acid metabolism

Lysine biosynthesis, succinyl-DAP pathway, aspartate => lysine (module M00016, partly present):
Step 1: L-Aspartate => 4-Phospho-L-aspartate. ATP + L-Aspartate <=> ADP + 4-Phospho-L-aspartate (R00480, EC 2.7.2.4). Catalysed by aspartate kinase: K748_06060.
Step 2: 4-Phospho-L-aspartate => L-Aspartate 4-semialdehyde. L-Aspartate 4-semialdehyde + Orthophosphate + NADP+ <=> 4-Phospho-L-aspartate + NADPH + H+ (R02291, EC 1.2.1.11). Catalysed by aspartate-semialdehyde dehydrogenase: K748_06295.
Step 3: L-Aspartate 4-semialdehyde => (2S,4S)-4-Hydroxy-2,3,4,5-tetrahydrodipicolinate. L-Aspartate 4-semialdehyde + Pyruvate <=> (2S,4S)-4-Hydroxy-2,3,4,5-tetrahydrodipicolinate + H2O (R10147, EC 4.3.3.7). Catalysed by 4-hydroxy-tetrahydrodipicolinate synthase: K748_01875.
Step 4: (2S,4S)-4-Hydroxy-2,3,4,5-tetrahydrodipicolinate => 2,3,4,5-Tetrahydrodipicolinate. 2,3,4,5-Tetrahydrodipicolinate + NAD+ + H2O <=> (2S,4S)-4-Hydroxy-2,3,4,5-tetrahydrodipicolinate + NADH + H+ (R04198, EC 1.17.1.8). Catalysed by 4-hydroxy-tetrahydrodipicolinate reductase: K748_07860. Alternatively: 2,3,4,5-Tetrahydrodipicolinate + NADP+ + H2O <=> (2S,4S)-4-Hydroxy-2,3,4,5-tetrahydrodipicolinate + NADPH + H+ (R04199, EC 1.17.1.8). Catalysed by 4-hydroxy-tetrahydrodipicolinate reductase: K748_07860.
Step 5: 2,3,4,5-Tetrahydrodipicolinate => N-Succinyl-2-L-amino-6-oxoheptanedioate. Succinyl-CoA + 2,3,4,5-Tetrahydrodipicolinate + H2O <=> CoA + N-Succinyl-2-L-amino-6-oxoheptanedioate (R04365, EC 2.3.1.117). Catalysed by 2,3,4,5-tetrahydropyridine-2,6-dicarboxylate N-succinyltransferase: K748_00340.
Step 6: N-Succinyl-2-L-amino-6-oxoheptanedioate <=> N-Succinyl-LL-2,6-diaminoheptanedioate. Reaction R04475. No gene is listed for this step.
Step 7: N-Succinyl-LL-2,6-diaminoheptanedioate => LL-2,6-Diaminoheptanedioate. N-Succinyl-LL-2,6-diaminoheptanedioate + H2O <=> Succinate + LL-2,6-Diaminoheptanedioate (R02734, EC 3.5.1.18). Catalysed by succinyl-diaminopimelate desuccinylase: K748_03035.
Step 8: LL-2,6-Diaminoheptanedioate <=> meso-2,6-Diaminoheptanedioate (R02735, EC 5.1.1.7). Catalysed by diaminopimelate epimerase: K748_08525.
Step 9: meso-2,6-Diaminoheptanedioate => L-Lysine. meso-2,6-Diaminoheptanedioate <=> L-Lysine + CO2 (R00451, EC 4.1.1.20). Catalysed by diaminopimelate decarboxylase: K748_02625.

Further reactions:
meso-2,6-Diaminoheptanedioate => UDP-N-acetylmuramoyl-L-alanyl-gamma-D-glutamyl-meso-2,6-diaminopimelate. ATP + UDP-N-acetylmuramoyl-L-alanyl-D-glutamate + meso-2,6-Diaminoheptanedioate <=> ADP + Orthophosphate + UDP-N-acetylmuramoyl-L-alanyl-gamma-D-glutamyl-meso-2,6-diaminopimelate (R02788, EC 6.3.2.13). Catalysed by UDP-N-acetylmuramoyl-L-alanyl-D-glutamate--2,6-diaminopimelate ligase: K748_04860.
UDP-N-acetylmuramoyl-L-alanyl-gamma-D-glutamyl-meso-2,6-diaminopimelate => UDP-N-acetylmuramoyl-L-alanyl-D-glutamyl-6-carboxy-L-lysyl-D-alanyl-D-alanine. ATP + UDP-N-acetylmuramoyl-L-alanyl-gamma-D-glutamyl-meso-2,6-diaminopimelate + D-Alanyl-D-alanine <=> ADP + Orthophosphate + UDP-N-acetylmuramoyl-L-alanyl-D-glutamyl-6-carboxy-L-lysyl-D-alanyl-D-alanine (R04617, EC 6.3.2.10). Catalysed by UDP-N-acetylmuramoyl-tripeptide--D-alanyl-D-alanine ligase: K748_00965.
L-Homoserine <=> L-Aspartate 4-semialdehyde. L-Homoserine + NAD+ <=> L-Aspartate 4-semialdehyde + NADH + H+ (R01773, EC 1.1.1.3). Catalysed by homoserine dehydrogenase: K748_01415.
L-Homoserine <=> L-Aspartate 4-semialdehyde. L-Homoserine + NADP+ <=> L-Aspartate 4-semialdehyde + NADPH + H+ (R01775, EC 1.1.1.3). Catalysed by homoserine dehydrogenase: K748_01415.
